One subsystem of AGORA2 Klebsiella pneumoniae subsp pneumoniae KPNIH4, a genome-scale metabolic model of Klebsiella pneumoniae subsp pneumoniae KPNIH4, version 2.01: 211 reactions and 92 genes (part 2 of 2).
Reactions are grouped by the subsystem they have in other AGORA2 strains.

- CDP-1,2-dianteisoheptadecanoylglycerol (14-methyl-hexadecanoyl, anteiso-C17) + L-serine -> CMP + proton + Phosphatidylserine (14-methyl-hexadecanoyl, anteiso-C17) in the cytoplasm. anteisoheptadecanoyl-CDPdiacylglycerol-serine O-phosphatidyltransferase (EC 2.7.8.8), encoded by KPNIH4_RS09660.
- proton + Phosphatidylserine (14-methyl-hexadecanoyl, anteiso-C17) -> Carbon dioxide + Phosphatidylethanolamine (14-methyl-hexadecanoyl, anteiso-C17) in the cytoplasm. anteisoheptadecanoyl-phosphatidylserine decarboxylase (EC 4.1.1.65), encoded by KPNIH4_RS08890.
- Glycerol 3-phosphate + proton + fa1coa,Iso-C14:0 CoA Isotetradecanoyl-CoA -> 1-isotetradecanoyl-sn-glycerol 3-phosphate (12-methyl-tridecanoyl, iso-C14) + Coenzyme A in the cytoplasm. isotetradecanoyl-glycerol-3-phosphate O-acyltransferase (EC 2.3.1.15), encoded by KPNIH4_RS14740 or WP_002916866.1 or (KPNIH4_RS19460 and KPNIH4_RS13515).
- 1-isotetradecanoyl-sn-glycerol 3-phosphate (12-methyl-tridecanoyl, iso-C14) + fa1coa,Iso-C14:0 CoA Isotetradecanoyl-CoA -> Coenzyme A + proton + 1,2-diisotetradecanoyl-sn-glycerol 3-phosphate (12-methyl-tridecanoyl, iso-C14) in the cytoplasm. isotetradecanoyl-1-acylglycerol-3-phosphate O-acyltransferase (EC 2.3.1.51), encoded by WP_002916826.1 or KPNIH4_RS19600.
- CTP + proton + 1,2-diisotetradecanoyl-sn-glycerol 3-phosphate (12-methyl-tridecanoyl, iso-C14) -> CDP-1,2-diisotetradecanoylglycerol (12-methyl-tridecanoyl, iso-C14) + Diphosphate in the cytoplasm. isotetradecanoyl-phosphatidate cytidylyltransferase (EC 2.7.7.41), encoded by KPNIH4_RS10590 or WP_002889318.1.
- CDP-1,2-diisotetradecanoylglycerol (12-methyl-tridecanoyl, iso-C14) + Glycerol 3-phosphate -> CMP + proton + Phosphatidylglycerophosphate (12-methyltridecanoyl, iso-C14) in the cytoplasm. isotetradecanoyl-CDPdiacylglycerolsn-glycerol-3-phosphate 3-phosphatidyltransferase (EC 2.7.8.5), encoded by KPNIH4_RS17525 or WP_002911537.1.
- Water + Phosphatidylglycerophosphate (12-methyltridecanoyl, iso-C14) -> Phosphatidylglycerol (12-methyltridecanoyl, iso-C14) + hydrogenphosphate in the cytoplasm. isotetradecanoyl-Phosphatidylglycerophosphate phosphohydrolase (EC 3.1.3.27), encoded by WP_004191729.1 or KPNIH4_RS24150 or WP_002901779.1 or KPNIH4_RS10990.
- CDP-1,2-diisotetradecanoylglycerol (12-methyl-tridecanoyl, iso-C14) + L-serine -> CMP + proton + Phosphatidylserine (12-methyl-tridecanoyl, iso-C14) in the cytoplasm. isotetradecanoyl-CDPdiacylglycerol-serine O-phosphatidyltransferase (EC 2.7.8.8), encoded by KPNIH4_RS09660.
- proton + Phosphatidylserine (12-methyl-tridecanoyl, iso-C14) -> Carbon dioxide + Phosphatidylethanolamine (12-methyl-tridecanoyl, iso-C14) in the cytoplasm. isotetradecanoyl-phosphatidylserine decarboxylase (EC 4.1.1.65), encoded by KPNIH4_RS08890.
- Glycerol 3-phosphate + proton + fa3coa,Iso-C15:0 CoA Isopentadecanoyl-CoA -> 1-isopentadecanoyl-sn-glycerol 3-phosphate (13-methyl-tetradecanoyl, iso-C15) + Coenzyme A in the cytoplasm. isopentadecanoyl-glycerol-3-phosphate O-acyltransferase (EC 2.3.1.15), encoded by WP_002916866.1 or KPNIH4_RS14740 or (KPNIH4_RS19460 and KPNIH4_RS13515).
- 1-isopentadecanoyl-sn-glycerol 3-phosphate (13-methyl-tetradecanoyl, iso-C15) + fa3coa,Iso-C15:0 CoA Isopentadecanoyl-CoA -> Coenzyme A + proton + 1,2-diisopentadecanoyl-sn-glycerol 3-phosphate (13-methyl-tetradecanoyl, iso-C15) in the cytoplasm. isopentadecanoyl-1-acylglycerol-3-phosphate O-acyltransferase (EC 2.3.1.51), encoded by KPNIH4_RS19600 or WP_002916826.1.
- CTP + proton + 1,2-diisopentadecanoyl-sn-glycerol 3-phosphate (13-methyl-tetradecanoyl, iso-C15) -> CDP-1,2-diisopentadecanoylglycerol (13-methyl-tetradecanoyl, iso-C15) + Diphosphate in the cytoplasm. isopentadecanoyl-phosphatidate cytidylyltransferase (EC 2.7.7.41), encoded by WP_002889318.1 or KPNIH4_RS10590.
- CDP-1,2-diisopentadecanoylglycerol (13-methyl-tetradecanoyl, iso-C15) + Glycerol 3-phosphate -> CMP + proton + Phosphatidylglycerophosphate (13-methyltetradecanoyl, iso-C15) in the cytoplasm. isopentadecanoyl-CDPdiacylglycerolsn-glycerol-3-phosphate 3-phosphatidyltransferase (EC 2.7.8.5), encoded by KPNIH4_RS17525 or WP_002911537.1.
- Water + Phosphatidylglycerophosphate (13-methyltetradecanoyl, iso-C15) -> Phosphatidylglycerol (13-methyltetradecanoyl, iso-C15) + hydrogenphosphate in the cytoplasm. isopentadecanoyl-Phosphatidylglycerophosphate phosphohydrolase (EC 3.1.3.27), encoded by WP_004191729.1 or KPNIH4_RS24150 or WP_002901779.1 or KPNIH4_RS10990.
- CDP-1,2-diisopentadecanoylglycerol (13-methyl-tetradecanoyl, iso-C15) + L-serine -> CMP + proton + Phosphatidylserine (13-methyl-tetradecanoyl, iso-C15) in the cytoplasm. isopentadecanoyl-CDPdiacylglycerol-serine O-phosphatidyltransferase (EC 2.7.8.8), encoded by KPNIH4_RS09660.
- proton + Phosphatidylserine (13-methyl-tetradecanoyl, iso-C15) -> Carbon dioxide + Phosphatidylethanolamine (13-methyl-tetradecanoyl, iso-C15) in the cytoplasm. isopentadecanoyl-phosphatidylserine decarboxylase (EC 4.1.1.65), encoded by KPNIH4_RS08890.
- Glycerol 3-phosphate + proton + fa6coa,Iso-C16:0 CoA Isohexadecanoyl-CoA -> 1-isohexadecanoyl-sn-glycerol 3-phosphate (14-methyl-pentadecanoyl, iso-C16) + Coenzyme A in the cytoplasm. isohexadecanoyl-glycerol-3-phosphate O-acyltransferase (EC 2.3.1.15), encoded by WP_002916866.1 or KPNIH4_RS14740 or (KPNIH4_RS13515 and KPNIH4_RS19460).
- 1-isohexadecanoyl-sn-glycerol 3-phosphate (14-methyl-pentadecanoyl, iso-C16) + fa6coa,Iso-C16:0 CoA Isohexadecanoyl-CoA -> Coenzyme A + proton + 1,2-diisohexadecanoyl-sn-glycerol 3-phosphate (14-methyl-pentadecanoyl, iso-C16) in the cytoplasm. isohexadecanoyl-1-acylglycerol-3-phosphate O-acyltransferase (EC 2.3.1.51), encoded by WP_002916826.1 or KPNIH4_RS19600.
- CTP + proton + 1,2-diisohexadecanoyl-sn-glycerol 3-phosphate (14-methyl-pentadecanoyl, iso-C16) -> CDP-1,2-diisohexadecanoylglycerol (14-methyl-pentadecanoyl, iso-C16) + Diphosphate in the cytoplasm. isohexadecanoyl-phosphatidate cytidylyltransferase (EC 2.7.7.41), encoded by KPNIH4_RS10590 or WP_002889318.1.
- CDP-1,2-diisohexadecanoylglycerol (14-methyl-pentadecanoyl, iso-C16) + Glycerol 3-phosphate -> CMP + proton + Phosphatidylglycerophosphate (14-methylpentadecanoyl, iso-C16) in the cytoplasm. isohexadecanoyl-CDPdiacylglycerolsn-glycerol-3-phosphate 3-phosphatidyltransferase (EC 2.7.8.5), encoded by KPNIH4_RS17525 or WP_002911537.1.
- Water + Phosphatidylglycerophosphate (14-methylpentadecanoyl, iso-C16) -> Phosphatidylglycerol (14-methylpentadecanoyl, iso-C16) + hydrogenphosphate in the cytoplasm. isohexadecanoyl-Phosphatidylglycerophosphate phosphohydrolase (EC 3.1.3.27), encoded by WP_004191729.1 or KPNIH4_RS24150 or WP_002901779.1 or KPNIH4_RS10990.
- CDP-1,2-diisohexadecanoylglycerol (14-methyl-pentadecanoyl, iso-C16) + L-serine -> CMP + proton + Phosphatidylserine (14-methyl-pentadecanoyl, iso-C16) in the cytoplasm. isohexadecanoyl-CDPdiacylglycerol-serine O-phosphatidyltransferase (EC 2.7.8.8), encoded by KPNIH4_RS09660.
- proton + Phosphatidylserine (14-methyl-pentadecanoyl, iso-C16) -> Carbon dioxide + Phosphatidylethanolamine (14-methyl-pentadecanoyl, iso-C16) in the cytoplasm. isohexadecanoyl-phosphatidylserine decarboxylase (EC 4.1.1.65), encoded by KPNIH4_RS08890.
- Glycerol 3-phosphate + fa11coa, Iso-C17:0 CoA Isoheptadecanoyl-CoA -> 1-isoheptadecanoyl-sn-glycerol 3-phosphate (15-methyl-hexadecanoyl, iso-C17) + Coenzyme A in the cytoplasm. isoheptadecanoyl-glycerol-3-phosphate O-acyltransferase (EC 2.3.1.15), encoded by KPNIH4_RS14740 or WP_002916866.1 or (KPNIH4_RS13515 and KPNIH4_RS19460).
- 1-isoheptadecanoyl-sn-glycerol 3-phosphate (15-methyl-hexadecanoyl, iso-C17) + fa11coa, Iso-C17:0 CoA Isoheptadecanoyl-CoA -> Coenzyme A + 1,2-diisoheptadecanoyl-sn-glycerol 3-phosphate (15-methyl-hexadecanoyl, iso-C17) in the cytoplasm. isoheptadecanoyl-1-acylglycerol-3-phosphate O-acyltransferase (EC 2.3.1.51), encoded by WP_002916826.1 or KPNIH4_RS19600.
- CTP + proton + 1,2-diisoheptadecanoyl-sn-glycerol 3-phosphate (15-methyl-hexadecanoyl, iso-C17) -> CDP-1,2-diisoheptadecanoylglycerol (15-methyl-hexadecanoyl, iso-C17) + Diphosphate in the cytoplasm. isoheptadecanoyl-phosphatidate cytidylyltransferase (EC 2.7.7.41), encoded by KPNIH4_RS10590 or WP_002889318.1.
- CDP-1,2-diisoheptadecanoylglycerol (15-methyl-hexadecanoyl, iso-C17) + Glycerol 3-phosphate -> CMP + proton + Phosphatidylglycerophosphate (15-methyl-hexadecanoyl, iso-C17) in the cytoplasm. isoheptadecanoyl-CDPdiacylglycerolsn-glycerol-3-phosphate 3-phosphatidyltransferase (EC 2.7.8.5), encoded by KPNIH4_RS17525 or WP_002911537.1.
- Water + Phosphatidylglycerophosphate (15-methyl-hexadecanoyl, iso-C17) -> Phosphatidylglycerol (15-methyl-hexadecanoyl, iso-C17) + hydrogenphosphate in the cytoplasm. isoheptadecanoyl-Phosphatidylglycerophosphate phosphohydrolase (EC 3.1.3.27), encoded by KPNIH4_RS24150 or WP_004191729.1 or KPNIH4_RS10990 or WP_002901779.1.
- CDP-1,2-diisoheptadecanoylglycerol (15-methyl-hexadecanoyl, iso-C17) + L-serine -> CMP + proton + Phosphatidylserine (15-methyl-hexadecanoyl, iso-C17) in the cytoplasm. isoheptadecanoyl-CDPdiacylglycerol-serine O-phosphatidyltransferase (EC 2.7.8.8), encoded by KPNIH4_RS09660.
- proton + Phosphatidylserine (15-methyl-hexadecanoyl, iso-C17) -> Carbon dioxide + Phosphatidylethanolamine (15-methyl-hexadecanoyl, iso-C17) in the cytoplasm. isoheptadecanoyl-phosphatidylserine decarboxylase (EC 4.1.1.65), encoded by KPNIH4_RS08890.
- Glycerol 3-phosphate + Nicotinamide adenine dinucleotide phosphate -> Dihydroxyacetone phosphate + proton + Nicotinamide adenine dinucleotide phosphate - reduced in the cytoplasm. glycerol-3-phosphate dehydrogenase (NADP) (EC 1.1.1.94), encoded by KPNIH4_RS07205 or KPNIH4_RS07205.
- Glycerol 3-phosphate + Ubiquinone-8 -> Dihydroxyacetone phosphate + Ubiquinol-8 in the cytoplasm. glycerol-3-phosphate dehydrogenase (ubiquinone-8) (EC 1.1.99.5), encoded by WP_002920554.1.
- Glycerol 3-phosphate + Menaquinone 8 -> Dihydroxyacetone phosphate + Menaquinol 8 in the cytoplasm. glycerol-3-phosphate dehydrogenase (menaquinone-8) (EC 1.1.99.5), encoded by KPNIH4_RS20975 or (KPNIH4_RS27095 and (WP_004151111.1 or KPNIH4_RS27100)).
- 2-Demethylmenaquinone 8 + Glycerol 3-phosphate -> 2-Demethylmenaquinol 8 + Dihydroxyacetone phosphate in the cytoplasm. glycerol-3-phosphate dehydrogenase (demethylmenaquinone-8) (EC 1.1.99.5), encoded by KPNIH4_RS20975 or ((WP_004151111.1 or KPNIH4_RS27100) and KPNIH4_RS27095).
- Flavin adenine dinucleotide oxidized + Glycerol 3-phosphate -> Dihydroxyacetone phosphate + Flavin adenine dinucleotide reduced in the cytoplasm. glycerol 3 phosphate dehydrogenase FAD irreversible, encoded by KPNIH4_RS27100 or WP_004151111.1 or KPNIH4_RS20975 or KPNIH4_RS27095 or WP_002920554.1.
- CDP-1,2-ditetradecanoylglycerol + L-serine -> CMP + proton + phosphatidylserine (ditetradecanoyl, n-C14:0) in the cytoplasm. Phosphatidylserine syntase (n-C14:0) (EC 2.7.8.8), encoded by KPNIH4_RS09660.
- proton + phosphatidylserine (ditetradecanoyl, n-C14:0) -> Carbon dioxide + phosphatidylethanolamine (ditetradecanoyl, n-C14:0) in the cytoplasm. Phosphatidylserine decarboxylase (n-C14:0) (EC 4.1.1.65), encoded by KPNIH4_RS08890.
- N-Acyl-L-amino acid + Water <-> R total + proton + L-2-Amino acid in the cytoplasm. N-Acyl-L-amino-acid amidohydrolase, encoded by WP_002913766.1.
- ATP + Coenzyme A + Pimelate -> AMP + Pimeloyl-CoA + Diphosphate in the cytoplasm. 6-carboxyhexanoate-CoA ligase (EC 6.2.1.14), no gene assigned.
- choline phosphate(1-) + CTP + proton -> CDPcholine + Diphosphate in the cytoplasm. Choline Phosphate Cytididyltransferase (EC 2.7.7.15), encoded by WP_071526609.1.
- 1-alkyl 2-acylglycerol + CDPcholine <-> 1-alkyl 2-acylglycerol 3-phosphocholine + CMP + Water + proton in the cytoplasm. 1-Alkyl-2-acylglycerol: choline phosphotransferase, encoded by WP_004152903.1.
- 1-Alkyl-2-acetyl-sn-glycerol + CDPcholine <-> 2-Acetyl-1-alkyl-sn-glycero-3-phosphocholine + CMP + proton in the cytoplasm. CDP-choline:1-alkyl-2-acetylglycerol cholinephosphotransferase, encoded by WP_004152903.1.
- CTP + proton + N-Trimethyl-2-aminoethylphosphonate -> CMP-N-trimethyl-2-aminoethylphosphonate + Diphosphate in the cytoplasm. Choline-Phosphate Cytidylyltransferase (EC 2.7.7.15), encoded by WP_071526609.1.
- 1,2-Diacyl-sn-glycerol (didodecanoyl, n-C12:0) + ATP -> ADP + proton + 1,2-didodecanoyl-sn-glycerol 3-phosphate in the cytoplasm. diacylglycerol kinase (n-C12:0) (EC 2.7.1.107), encoded by KPNIH4_RS14745 or WP_002884819.1.
- 1,2-Diacyl-sn-glycerol (ditetradecanoyl, n-C14:0) + ATP -> ADP + proton + 1,2-ditetradecanoyl-sn-glycerol 3-phosphate in the cytoplasm. diacylglycerol kinase (n-C14:0) (EC 2.7.1.107), encoded by WP_002884819.1 or KPNIH4_RS14745.
- 1,2-Diacyl-sn-glycerol (ditetradec-7-enoyl, n-C14:1) + ATP -> ADP + proton + 1,2-ditetradec-7-enoyl-sn-glycerol 3-phosphate in the cytoplasm. diacylglycerol kinase (n-C14:1) (EC 2.7.1.107), encoded by WP_002884819.1 or KPNIH4_RS14745.
- 1,2-Diacyl-sn-glycerol (dihexadecanoyl, n-C16:0) + ATP -> ADP + proton + 1,2-dihexadecanoyl-sn-glycerol 3-phosphate in the cytoplasm. diacylglycerol kinase (n-C16:0) (EC 2.7.1.107), encoded by KPNIH4_RS14745 or WP_002884819.1.
- 1,2-Diacyl-sn-glycerol (dihexadec-9-enoyl, n-C16:1) + ATP -> ADP + proton + 1,2-dihexadec-9-enoyl-sn-glycerol 3-phosphate in the cytoplasm. diacylglycerol kinase (n-C16:1) (EC 2.7.1.107), encoded by WP_002884819.1 or KPNIH4_RS14745.
- 1,2-Diacyl-sn-glycerol (dioctadecanoyl, n-C18:0) + ATP -> ADP + proton + 1,2-dioctadecanoyl-sn-glycerol 3-phosphate in the cytoplasm. diacylglycerol kinase (n-C18:0) (EC 2.7.1.107), encoded by WP_002884819.1 or KPNIH4_RS14745.
- 1,2-Diacyl-sn-glycerol (dioctadec-11-enoyl, n-C18:1) + ATP -> ADP + proton + 1,2-dioctadec-11-enoyl-sn-glycerol 3-phosphate in the cytoplasm. diacylglycerol kinase (n-C18:1) (EC 2.7.1.107), encoded by KPNIH4_RS14745 or WP_002884819.1.
- (2-Aminoethyl)phosphonate + CTP + proton -> CMP-2-aminoethylphosphonate + Diphosphate in the cytoplasm. Ethanolamine-Phosphate Cytidylyltransferase (EC 2.7.7.14), encoded by KPNIH4_RS20235.
- sn-Glycero-3-phosphocholine + Water -> Choline + Glycerol 3-phosphate + proton in the cytoplasm. Glycerophosphodiester Phosphodiesterase (Glycerophosphocholine) (EC 3.1.4.2, 3.1.4.46), encoded by KPNIH4_RS07515 or WP_002920785.1 or WP_002889724.1 or KPNIH4_RS21070 or WP_002913018.1 or KPNIH4_RS27085.
- Choline + Nicotinamide adenine dinucleotide phosphate <-> betaine aldehyde + proton + Nicotinamide adenine dinucleotide phosphate - reduced in the cytoplasm. Choline dehydrogenase (NADP), encoded by KPNIH4_RS05590 or WP_002901258.1 or WP_004151585.1 or KPNIH4_RS0127815 or KPNIH4_RS21365 or KPNIH4_RS16680 or WP_002901714.1 or WP_002886990.1 or KPNIH4_RS07930 or KPNIH4_RS15235 or WP_002904422.1 or WP_004151164.1 or WP_004151427.1 or KPNIH4_RS22560.
- cholesterol + Phosphatidylcholine -> lysophosphatidylcholine + cholesterol ester in the cytoplasm. Phosphatidylcholine:Sterol O-Acyltransferase (EC 2.3.1.43), encoded by WP_004151700.1 or KPNIH4_RS08790.
- 2-Acyl-Sn-Glycero-3-Phosphocholine <-> lysophosphatidylcholine in the cytoplasm. Lysolecithin 2,3-acylmutase, encoded by KPNIH4_RS13320 or WP_002918370.1.
- 1,2-Dianteisoheptadecanoyl-sn-glycerol + ATP -> ADP + proton + 1,2-dianteisoheptadecanoyl-sn-glycerol 3-phosphate (14-methyl-hexadecanoyl, anteiso-C17) in the cytoplasm. anteisoheptadecanoyl-Diacylglycerol kinase (EC 2.7.1.107), encoded by KPNIH4_RS14745 or WP_002884819.1.
- 1,2-Dianteisopentadecanoyl-sn-glycerol + ATP -> ADP + proton + 1,2-dianteisopentadecanoyl-sn-glycerol 3-phosphate (12-methyl-tetradecanoyl, anteiso-C15) in the cytoplasm. anteisopentadecanoyl-Diacylglycerol kinase (EC 2.7.1.107), encoded by KPNIH4_RS14745 or WP_002884819.1.
- 1,2-Diisoheptadecanoyl-sn-glycerol + ATP -> ADP + proton + 1,2-diisoheptadecanoyl-sn-glycerol 3-phosphate (15-methyl-hexadecanoyl, iso-C17) in the cytoplasm. isoheptadecanoyl-Diacylglycerol kinase (EC 2.7.1.107), encoded by WP_002884819.1 or KPNIH4_RS14745.
- 1,2-Diisohexadecanoyl-sn-glycerol + ATP -> ADP + proton + 1,2-diisohexadecanoyl-sn-glycerol 3-phosphate (14-methyl-pentadecanoyl, iso-C16) in the cytoplasm. isohexadecanoyl-Diacylglycerol kinase (EC 2.7.1.107), encoded by WP_002884819.1 or KPNIH4_RS14745.
- 1,2-Diisopentadecanoyl-sn-glycerol + ATP -> ADP + proton + 1,2-diisopentadecanoyl-sn-glycerol 3-phosphate (13-methyl-tetradecanoyl, iso-C15) in the cytoplasm. isopentadecanoyl-Diacylglycerol kinase (EC 2.7.1.107), encoded by WP_002884819.1 or KPNIH4_RS14745.
- 1,2-Diisotetradecanoyl-sn-glycerol + ATP -> ADP + proton + 1,2-diisotetradecanoyl-sn-glycerol 3-phosphate (12-methyl-tridecanoyl, iso-C14) in the cytoplasm. isotetradecanoyl-Diacylglycerol kinase (EC 2.7.1.107), encoded by WP_002884819.1 or KPNIH4_RS14745.
- 1-Acyl-sn-glycero-3-phosphoethanolamine (n-C12:0) + Water -> laurate + sn-Glycero-3-phosphoethanolamine + proton in the cytoplasm. Lysophospholipase L1 (2-acylglycerophosphoethanolamine, n-C12:0) (EC 3.1.1.5), encoded by WP_002883412.1 or KPNIH4_RS06805.
- sn-Glycero-3-phosphoethanolamine + Water -> Ethanolamine + Glycerol 3-phosphate + proton in the cytoplasm. Glycerophosphodiester phosphodiesterase (Glycerophosphoethanolamine) (EC 3.1.4.46), encoded by WP_002913018.1 or KPNIH4_RS21070 or WP_002889724.1 or WP_002920785.1 or KPNIH4_RS07515 or KPNIH4_RS27085.
- 1-Acyl-sn-glycero-3-phosphoethanolamine (n-C14:0) + Water -> sn-Glycero-3-phosphoethanolamine + proton + tetradecanoate (n-C14:0) in the cytoplasm. Lysophospholipase L1 (2-acylglycerophosphoethanolamine, n-C14:0) (EC 3.1.1.5), encoded by KPNIH4_RS06805 or WP_002883412.1.
- 1-Acyl-sn-glycero-3-phosphoethanolamine (n-C14:1) + Water -> sn-Glycero-3-phosphoethanolamine + proton + tetradecenoate (n-C14:1) in the cytoplasm. Lysophospholipase L1 (2-acylglycerophosphoethanolamine, n-C14:1) (EC 3.1.1.5), encoded by KPNIH4_RS06805 or WP_002883412.1.
- 1-Acyl-sn-glycero-3-phosphoethanolamine (n-C16:0) + Water -> sn-Glycero-3-phosphoethanolamine + proton + Hexadecanoate (n-C16:0) in the cytoplasm. Lysophospholipase L1 (2-acylglycerophosphoethanolamine, n-C16:0) (EC 3.1.1.5), encoded by KPNIH4_RS06805 or WP_002883412.1.
- 1-Acyl-sn-glycero-3-phosphoethanolamine (n-C16:1) + Water -> sn-Glycero-3-phosphoethanolamine + proton + Hexadecenoate (n-C16:1) in the cytoplasm. Lysophospholipase L1 (2-acylglycerophosphoethanolamine, n-C16:1) (EC 3.1.1.5), encoded by KPNIH4_RS06805 or WP_002883412.1.
- 1-Acyl-sn-glycero-3-phosphoethanolamine (n-C18:0) + Water -> sn-Glycero-3-phosphoethanolamine + proton + octadecanoate (n-C18:0) in the cytoplasm. Lysophospholipase L1 (2-acylglycerophosphoethanolamine, n-C18:0) (EC 3.1.1.5), encoded by KPNIH4_RS06805 or WP_002883412.1.
- 1-Acyl-sn-glycero-3-phosphoethanolamine (n-C18:1) + Water -> sn-Glycero-3-phosphoethanolamine + proton + octadecenoate (n-C18:1) in the cytoplasm. Lysophospholipase L1 (2-acylglycerophosphoethanolamine, n-C18:1) (EC 3.1.1.5), encoded by WP_002883412.1 or KPNIH4_RS06805.
- 1-Acyl-sn-glycero-3-phosphoglycerol (n-C12:0) + Water -> laurate + Glycerophosphoglycerol + proton in the cytoplasm. Lysophospholipase L1 (2-acylglycerophosphoglycerol, n-C12:0) (EC 3.1.1.5), encoded by WP_002883412.1 or KPNIH4_RS06805.
- Glycerophosphoglycerol + Water -> Glycerol 3-phosphate + Glycerol + proton in the cytoplasm. Glycerophosphodiester phosphodiesterase (Glycerophosphoglycerol) (EC 3.1.4.46), encoded by WP_002913018.1 or KPNIH4_RS21070 or WP_002889724.1 or WP_002920785.1 or KPNIH4_RS07515 or KPNIH4_RS27085.
- 1-Acyl-sn-glycero-3-phosphoglycerol (n-C14:0) + Water -> Glycerophosphoglycerol + proton + tetradecanoate (n-C14:0) in the cytoplasm. Lysophospholipase L1 (2-acylglycerophosphoglycerol, n-C14:0) (EC 3.1.1.5), encoded by KPNIH4_RS06805 or WP_002883412.1.
- 1-Acyl-sn-glycero-3-phosphoglycerol (n-C14:1) + Water -> Glycerophosphoglycerol + proton + tetradecenoate (n-C14:1) in the cytoplasm. Lysophospholipase L1 (2-acylglycerophosphoglycerol, n-C14:1) (EC 3.1.1.5), encoded by WP_002883412.1 or KPNIH4_RS06805.
- 1-Acyl-sn-glycero-3-phosphoglycerol (n-C16:0) + Water -> Glycerophosphoglycerol + proton + Hexadecanoate (n-C16:0) in the cytoplasm. Lysophospholipase L1 (2-acylglycerophosphoglycerol, n-C16:0) (EC 3.1.1.5), encoded by KPNIH4_RS06805 or WP_002883412.1.
- 1-Acyl-sn-glycero-3-phosphoglycerol (n-C16:1) + Water -> Glycerophosphoglycerol + proton + Hexadecenoate (n-C16:1) in the cytoplasm. Lysophospholipase L1 (2-acylglycerophosphoglycerol, n-C16:1) (EC 3.1.1.5), encoded by WP_002883412.1 or KPNIH4_RS06805.
- 1-Acyl-sn-glycero-3-phosphoglycerol (n-C18:0) + Water -> Glycerophosphoglycerol + proton + octadecanoate (n-C18:0) in the cytoplasm. Lysophospholipase L1 (2-acylglycerophosphoglycerol, n-C18:0) (EC 3.1.1.5), encoded by KPNIH4_RS06805 or WP_002883412.1.
- 1-Acyl-sn-glycero-3-phosphoglycerol (n-C18:1) + Water -> Glycerophosphoglycerol + proton + octadecenoate (n-C18:1) in the cytoplasm. Lysophospholipase L1 (2-acylglycerophosphoglycerol, n-C18:1) (EC 3.1.1.5), encoded by KPNIH4_RS06805 or WP_002883412.1.
- 2-dodecanoyl-sn-glycerol 3-phosphate + Water -> laurate + Glycerol 3-phosphate + 2 proton in the cytoplasm. Lysophospholipase L2 (2-acylglycerophosphotidate, n-C12:0) (EC 3.1.1.5), encoded by KPNIH4_RS06805 or WP_002883412.1.
- 2-tetradecanoyl-sn-glycerol 3-phosphate + Water -> Glycerol 3-phosphate + 2 proton + tetradecanoate (n-C14:0) in the cytoplasm. Lysophospholipase L2 (2-acylglycerophosphotidate, n-C14:0) (EC 3.1.1.5), encoded by KPNIH4_RS06805 or WP_002883412.1.
- 2-tetradec-7-enoyl-sn-glycerol 3-phosphate + Water -> Glycerol 3-phosphate + 2 proton + tetradecenoate (n-C14:1) in the cytoplasm. Lysophospholipase L2 (2-acylglycerophosphotidate, n-C14:1) (EC 3.1.1.5), encoded by WP_002883412.1 or KPNIH4_RS06805.
- 2-hexadecanoyl-sn-glycerol 3-phosphate + Water -> Glycerol 3-phosphate + 2 proton + Hexadecanoate (n-C16:0) in the cytoplasm. Lysophospholipase L2 (2-acylglycerophosphotidate, n-C16:0) (EC 3.1.1.5), encoded by KPNIH4_RS06805 or WP_002883412.1.
- 2-hexadec-9-enoyl-sn-glycerol 3-phosphate + Water -> Glycerol 3-phosphate + 2 proton + Hexadecenoate (n-C16:1) in the cytoplasm. Lysophospholipase L2 (2-acylglycerophosphotidate, n-C16:1) (EC 3.1.1.5), encoded by WP_002883412.1 or KPNIH4_RS06805.
- 2-octadecanoyl-sn-glycerol 3-phosphate + Water -> Glycerol 3-phosphate + 2 proton + octadecanoate (n-C18:0) in the cytoplasm. Lysophospholipase L2 (2-acylglycerophosphotidate, n-C18:0) (EC 3.1.1.5), encoded by WP_002883412.1 or KPNIH4_RS06805.
- 2-octadec-11-enoyl-sn-glycerol 3-phosphate + Water -> Glycerol 3-phosphate + 2 proton + octadecenoate (n-C18:1) in the cytoplasm. Lysophospholipase L2 (2-acylglycerophosphotidate, n-C18:1) (EC 3.1.1.5), encoded by WP_002883412.1 or KPNIH4_RS06805.
- 2-Acyl-sn-glycero-3-phosphoethanolamine (n-C12:0) + Water -> laurate + sn-Glycero-3-phosphoethanolamine + proton in the cytoplasm. Lysophospholipase L2 (2-acylglycerophosphoethanolamine, n-C12:0) (EC 3.1.1.5), encoded by KPNIH4_RS06805 or WP_002883412.1.
- 2-Acyl-sn-glycero-3-phosphoethanolamine (n-C14:0) + Water -> sn-Glycero-3-phosphoethanolamine + proton + tetradecanoate (n-C14:0) in the cytoplasm. Lysophospholipase L2 (2-acylglycerophosphoethanolamine, n-C14:0) (EC 3.1.1.5), encoded by WP_002883412.1 or KPNIH4_RS06805.
- 2-Acyl-sn-glycero-3-phosphoethanolamine (n-C14:1) + Water -> sn-Glycero-3-phosphoethanolamine + proton + tetradecenoate (n-C14:1) in the cytoplasm. Lysophospholipase L2 (2-acylglycerophosphoethanolamine, n-C14:1) (EC 3.1.1.5), encoded by WP_002883412.1 or KPNIH4_RS06805.
- 2-Acyl-sn-glycero-3-phosphoethanolamine (n-C16:0) + Water -> sn-Glycero-3-phosphoethanolamine + proton + Hexadecanoate (n-C16:0) in the cytoplasm. Lysophospholipase L2 (2-acylglycerophosphoethanolamine, n-C16:0) (EC 3.1.1.5), encoded by KPNIH4_RS06805 or WP_002883412.1.
- 2-Acyl-sn-glycero-3-phosphoethanolamine (n-C16:1) + Water -> sn-Glycero-3-phosphoethanolamine + proton + Hexadecenoate (n-C16:1) in the cytoplasm. Lysophospholipase L2 (2-acylglycerophosphoethanolamine, n-C16:1) (EC 3.1.1.5), encoded by WP_002883412.1 or KPNIH4_RS06805.
- 2-Acyl-sn-glycero-3-phosphoethanolamine (n-C18:0) + Water -> sn-Glycero-3-phosphoethanolamine + proton + octadecanoate (n-C18:0) in the cytoplasm. Lysophospholipase L2 (2-acylglycerophosphoethanolamine, n-C18:0) (EC 3.1.1.5), encoded by KPNIH4_RS06805 or WP_002883412.1.
- 2-Acyl-sn-glycero-3-phosphoethanolamine (n-C18:1) + Water -> sn-Glycero-3-phosphoethanolamine + proton + octadecenoate (n-C18:1) in the cytoplasm. Lysophospholipase L2 (2-acylglycerophosphoethanolamine, n-C18:1) (EC 3.1.1.5), encoded by KPNIH4_RS06805 or WP_002883412.1.
- 2-Acyl-sn-glycero-3-phosphoglycerol (n-C12:0) + Water -> laurate + Glycerophosphoglycerol + proton in the cytoplasm. Lysophospholipase L2 (2-acylglycerophosphoglycerol, n-C12:0) (EC 3.1.1.5), encoded by WP_002883412.1 or KPNIH4_RS06805.
- 2-Acyl-sn-glycero-3-phosphoglycerol (n-C14:0) + Water -> Glycerophosphoglycerol + proton + tetradecanoate (n-C14:0) in the cytoplasm. Lysophospholipase L2 (2-acylglycerophosphoglycerol, n-C14:0) (EC 3.1.1.5), encoded by KPNIH4_RS06805 or WP_002883412.1.
- 2-Acyl-sn-glycero-3-phosphoglycerol (n-C14:1) + Water -> Glycerophosphoglycerol + proton + tetradecenoate (n-C14:1) in the cytoplasm. Lysophospholipase L2 (2-acylglycerophosphoglycerol, n-C14:1) (EC 3.1.1.5), encoded by KPNIH4_RS06805 or WP_002883412.1.
- 2-Acyl-sn-glycero-3-phosphoglycerol (n-C16:0) + Water -> Glycerophosphoglycerol + proton + Hexadecanoate (n-C16:0) in the cytoplasm. Lysophospholipase L2 (2-acylglycerophosphoglycerol, n-C16:0) (EC 3.1.1.5), encoded by KPNIH4_RS06805 or WP_002883412.1.
- 2-Acyl-sn-glycero-3-phosphoglycerol (n-C16:1) + Water -> Glycerophosphoglycerol + proton + Hexadecenoate (n-C16:1) in the cytoplasm. Lysophospholipase L2 (2-acylglycerophosphoglycerol, n-C16:1) (EC 3.1.1.5), encoded by KPNIH4_RS06805 or WP_002883412.1.
- 2-Acyl-sn-glycero-3-phosphoglycerol (n-C18:0) + Water -> Glycerophosphoglycerol + proton + octadecanoate (n-C18:0) in the cytoplasm. Lysophospholipase L2 (2-acylglycerophosphoglycerol, n-C18:0) (EC 3.1.1.5), encoded by WP_002883412.1 or KPNIH4_RS06805.
- 2-Acyl-sn-glycero-3-phosphoglycerol (n-C18:1) + Water -> Glycerophosphoglycerol + proton + octadecenoate (n-C18:1) in the cytoplasm. Lysophospholipase L2 (2-acylglycerophosphoglycerol, n-C18:1) (EC 3.1.1.5), encoded by WP_002883412.1 or KPNIH4_RS06805.
- Water + Serine phosphoethanolamine <-> O-phosphonatoethanaminium(1-) + proton + L-serine in the cytoplasm. Serine-phosphoethanolamine ethanolaminephosphohydrolase, encoded by KPNIH4_RS05605 or KPNIH4_RS19550.
- CTP + O-phosphonatoethanaminium(1-) + proton -> CDP-ethanolamine(1-) + Diphosphate in the cytoplasm. Phosphoethanolamine Cytidyltransferase (EC 2.7.7.14), encoded by KPNIH4_RS20235.
- 1-alkyl 2-acylglycerol + CDP-ethanolamine(1-) + proton -> 1-alkyl 2-acylglycerol 3-phosphoethanolamine + CMP + Water in the cytoplasm. Alkyl Acylglycerol Phosphoethanolamine Transferase, encoded by WP_002888562.1 or KPNIH4_RS18715.
- S-Adenosyl-L-methionine + O-phosphonatoethanaminium(1-) <-> N-methylethanolaminium phosphate(1-) + S-Adenosyl-L-homocysteine + proton in the cytoplasm. S-Adenosyl-L-Methionine:Ethanolamine-Phosphate N-Methyltransferase (EC 2.1.1.103), encoded by WP_004150429.1.
- N-methylethanolaminium phosphate(1-) + CTP + proton <-> CDP-N-methylethanolamine + Diphosphate in the cytoplasm. CTP:N-methylethanolamine-phosphate cytidylyltransferase, encoded by WP_004151063.1 or KPNIH4_RS26115.

Subsystem: Glycerophospholipid metabolism